One subsystem of Enterococcus faecalis ATCC 29212 (maitevs/proyecto_redes), a genome-scale metabolic model of Enterococcus faecalis ATCC 29212: 4 reactions and 8 genes.
The model file names no subsystems; reactions are grouped by the subsystem or pathway that their identifiers have in BiGG, VMH, KEGG or MetaCyc, so a group may be only a fragment of its pathway.

1. Alanyl Aminopeptidase (Cys-Gly), EC 3.4.11.1, 3.4.11.2, 3.4.11.23
   L-cysteinylglycine + Water => L-cysteine + Glycine  (cytosol)
   Genes: BQ6123_RS10005 or BQ6123_RS05190

2. Cysteine Desulfhydrase, EC 4.4.1.1, 4.4.1.28, 4.4.1.8
   L-cysteine + Water => Hydrosulfide + Ammonium + Pyruvate  (cytosol)
   Genes: BQ6123_RS07615 or (BQ6123_RS12070 or BQ6123_RS13685)

3. Cysteine synthase, EC 2.5.1.47, 2.5.1.65
   O-Acetylserine + Hydrosulfide => Acetate + L-cysteine + Proton  (cytosol)
   Genes: 1201292.3.321_5.peg or 1201292.3.322_5.peg or 1201292.3.3284_8.peg

4. 3', 5'-Bisphosphate Nucleotidase, EC 3.1.3.7, 3.1.3.97
   Water + Adenosine 3,5-bismonophosphate(4-) => AMP + Hydrogenphosphate  (cytosol)

Genes: 1201292.3.321_5.peg, 1201292.3.322_5.peg, 1201292.3.3284_8.peg, BQ6123_RS10005, BQ6123_RS05190, BQ6123_RS07615, BQ6123_RS12070, BQ6123_RS13685

Subsystem: Cysteine Metabolism